L-lysine biosynthesis I in an organism or community that the file does not name
Subsystem of filtered-Reactions.tbl (DriesClose/Validation-PaRMMoSaHN), a genome-scale metabolic model of an organism or community that the file does not name. It holds 7 reactions and 6 genes.

1. meso-2,6-diaminoheptanedioate carboxy-lyase (L-lysine-forming) (rxn00313_c0), EC 4.1.1.20
   H+ + meso-2,6-Diaminopimelate -> CO2 + L-Lysine  (cytosol)
   Genes: KDHFCO_06175

2. ATP:L-aspartate 4-phosphotransferase (rxn00337_c0), EC 2.7.2.4
   ATP + L-Aspartate <-> ADP + 4-Phospho-L-aspartate  (cytosol)
   Genes: KDHFCO_09420

3. L-Aspartate-4-semialdehyde:NADP+ oxidoreductase (phosphorylating) (rxn01643_c0), EC 1.2.1.11
   Phosphate + NADP + L-Aspartate4-semialdehyde <-> H+ + NADPH + 4-Phospho-L-aspartate  (cytosol)
   Genes: KDHFCO_04565

4. L-Aspartate-4-semialdehyde hydro-lyase (adding pyruvate and cyclizing) (rxn01644_c0), EC 4.3.3.7, 4.2.1.52
   Pyruvate + L-Aspartate4-semialdehyde -> H2O + H+ + (2S,4S)-4-Hydroxy-2,3,4,5-tetrahydrodipicolinate  (cytosol)
   Genes: KDHFCO_04580

5. 2,3,4,5-Tetrahydrodipicolinate:NAD+ oxidoreductase (rxn02928_c0), EC 1.17.1.8, 1.3.1.26
   H+ + NADH + (2S,4S)-4-Hydroxy-2,3,4,5-tetrahydrodipicolinate -> H2O + NAD + tetrahydrodipicolinate  (cytosol)
   Genes: KDHFCO_04920

6. 2,3,4,5-Tetrahydrodipicolinate:NADP+ oxidoreductase (rxn02929_c0), EC 1.17.1.8, 1.3.1.26
   H+ + NADPH + (2S,4S)-4-Hydroxy-2,3,4,5-tetrahydrodipicolinate -> H2O + NADP + tetrahydrodipicolinate  (cytosol)
   Genes: KDHFCO_04920

7. N-Succinyl-L-2,6-diaminoheptanedioate:2-oxoglutarate amino-transferase (rxn03087_c0), EC 2.6.1.17
   2-Oxoglutarate + N-Succinyl-L-2,6-diaminopimelate <-> L-Glutamate + N-Succinyl-L-2-amino-6-oxopimelate  (cytosol)
   Genes: KDHFCO_09125

Genes: KDHFCO_06175, KDHFCO_09420, KDHFCO_04565, KDHFCO_04580, KDHFCO_04920, KDHFCO_09125